Cardiolipin Biosynthesis CL(12:0/i-13:0/a-15:0/i-17:0) (SMP0267706)

Organism: Mus musculus
Category: Metabolite Pathway / Metabolic

Description
Cardiolipin (CL) is an important component of the inner mitochondrial membrane where it constitutes about 20% of the total lipid composition. It is essential for the optimal function of numerous enzymes that are involved in mitochondrial energy metabolism (Wikipedia). Cardiolipin biosynthesis occurs mainly in the mitochondria, but there also exists an alternative synthesis route for CDP-diacylglycerol that takes place in the endoplasmic reticulum. This second route may supplement this pathway. All membrane-localized enzymes are coloured dark green in the image. First, dihydroxyacetone phosphate (or glycerone phosphate) from glycolysis is used by the cytosolic enzyme glycerol-3-phosphate dehydrogenase [NAD(+)] to synthesize sn-glycerol 3-phosphate. Second, the mitochondrial outer membrane enzyme glycerol-3-phosphate acyltransferase esterifies an acyl-group to the sn-1 position of sn-glycerol 3-phosphate to form 1-acyl-sn-glycerol 3-phosphate (lysophosphatidic acid or LPA). Third, the enzyme 1-acyl-sn-glycerol-3-phosphate acyltransferase converts LPA into phosphatidic acid (PA or 1,2-diacyl-sn-glycerol 3-phosphate) by esterifying an acyl-group to the sn-2 position of the glycerol backbone. PA is then transferred to the inner mitochondrial membrane to continue cardiolipin synthesis. Fourth, magnesium-dependent phosphatidate cytidylyltransferase catalyzes the conversion of PA into CDP-diacylglycerol. Fifth, CDP-diacylglycerol--glycerol-3-phosphate 3-phosphatidyltransferase synthesizes phosphatidylglycerophosphate (PGP). Sixth, phosphatidylglycerophosphatase and protein-tyrosine phosphatase dephosphorylates PGP to form phosphatidylglycerol (PG). Last, cardiolipin synthase catalyzes the synthesis of cardiolipin by transferring a phosphatidyl group from a second CDP-diacylglycerol to PG. It requires a divalent metal cation cofactor.

Reactions among these elements
1. Dihydroxyacetone phosphate + NADH => Glycerol 3-phosphate + NAD; catalyst: Glycerol-3-phosphate dehydrogenase [NAD(+)], cytoplasmic (Gpd1)
2. Lauroyl-CoA + Glycerol 3-phosphate => Coenzyme A + LysoPA(12:0/0:0); catalyst: Glycerol-3-phosphate acyltransferase (Gpam), glycerol-3-phosphate acyltransferase

Proteins
Glycerol-3-phosphate dehydrogenase [NAD(+)], cytoplasmic (Gpd1, P13707); Glycerol-3-phosphate dehydrogenase [NAD(+)], cytoplasmic (Gpd1, Q5DTS5); 1-Acyl-sn-glycerol-3-phosphate acyltransferase epsilon (Agpat5, Q9D1E8); 1-acyl-sn-glycerol-3-phosphate acyltransferase epsilon (Agpat5, Q8CGN6); Phosphatidate cytidylyltransferase 2 (Cds2, Q99L43); Phosphatidate cytidylyltransferase 2 (Cds2, Q6NSU1); CDP-diacylglycerol--glycerol-3-phosphate 3-phosphatidyltransferase, mitochondrial (Pgs1, Q8BHF7); CDP-diacylglycerol--glycerol-3-phosphate 3-phosphatidyltransferase, mitochondrial (Pgs1, Q8R4R7); Phosphatidylglycerophosphatase and protein-tyrosine phosphatase 1 (Ptpmt1, Q66GT5); Phosphatidylglycerophosphatase and protein-tyrosine phosphatase 1 (Ptpmt1, Q9D622); Glycerol-3-phosphate acyltransferase; Cardiolipin synthase

Genes in the diagram
Gpam, Crls1

Metabolites
CDP-DG(a-15:0/i-17:0); Coenzyme A; Cytidine monophosphate; Cytidine triphosphate; Dihydroxyacetone phosphate; Glycerol 3-phosphate; Hydrogen Ion; Isotridecanoyl-CoA; Lauroyl-CoA; LysoPA(12:0/0:0); NAD; NADH; PG(16:0/16:0); Phosphate; Pyrophosphate; Water

References
PMID 3027100, PMID 3755721, PMID 3015943, PMID 1721057, PMID 16682971, PMID 16141072